Aminoacyl-tRNA biosynthesis in Prevotella sp. UBA641 (metagenomic species pangenome msp_1263c)
Subsystem of Gut microbiome atlas model msp_1263c, a genome-scale metabolic model of Prevotella sp. UBA641 (metagenomic species pangenome msp_1263c). It holds 18 reactions.
The model file names no subsystems; reactions are grouped by the subsystem or pathway that their identifiers have in BiGG, VMH, KEGG or MetaCyc, so a group may be only a fragment of its pathway.

1. L-Tyrosine:tRNA(Tyr) ligase (AMP-forming) (rxn06280), EC 6.1.1.1
   ATP + H+ + L-Tyrosine + tRNA(Tyr) -> PPi + AMP + L-Tyrosyl-tRNA(Tyr)  (cytosol)

2. L-Alanine:tRNA(Ala) ligase (AMP-forming) (rxn06300), EC 6.1.1.7
   ATP + L-Alanine + H+ + tRNA(Ala) -> PPi + AMP + L-Alanyl-tRNA  (cytosol)

3. L-Arginine:tRNA(Arg) ligase (AMP-forming) (rxn06432), EC 6.1.1.19
   ATP + L-Arginine + H+ + tRNA(Arg) -> PPi + AMP + L-Arginyl-tRNA  (cytosol)

4. L-Asparagine:tRNA(Asn) ligase (AMP-forming) (rxn06434), EC 6.1.1.22
   ATP + H+ + L-Asparagine + tRNA(Asn) -> PPi + AMP + Asn-tRNA(Asn)  (cytosol)

5. L-Cysteine:tRNA(Cys) ligase (AMP-forming) (rxn06435), EC 6.1.1.16
   ATP + H+ + L-Cysteine + tRNA(Cys) -> PPi + AMP + L-Cysteinyl-tRNA(Cys)  (cytosol)

6. L-Glutamine:tRNA(Gln) ligase (AMP-forming) (rxn06437), EC 6.1.1.18
   ATP + L-Glutamine + H+ + tRNA(Gln) -> PPi + AMP + Gln-tRNA(Gln)  (cytosol)

7. Glycine:tRNA(Gly) ligase (AMP-forming) (rxn06438), EC 6.1.1.14
   ATP + Glycine + H+ + tRNA(Gly) -> PPi + AMP + Glycyl-tRNA(Gly)  (cytosol)

8. L-Histidine:tRNA(His) ligase (AMP-forming) (rxn06439), EC 6.1.1.21
   ATP + H+ + L-Histidine + tRNA(His) -> PPi + AMP + L-Histidyl-tRNA(His)  (cytosol)

9. L-Isoleucine:tRNA(Ile) ligase (AMP-forming) (rxn06440), EC 6.1.1.5
   ATP + H+ + L-Isoleucine + tRNA(Ile) -> PPi + AMP + L-Isoleucyl-tRNA(Ile)  (cytosol)

10. L-Leucine:tRNA(Leu) ligase (AMP-forming) (rxn06441), EC 6.1.1.4
   ATP + H+ + L-Leucine + tRNA(Leu) -> PPi + AMP + L-Leucyl-tRNA  (cytosol)

11. L-Methionine:tRNAMet ligase (AMP-forming) (rxn06443), EC 6.1.1.10
   ATP + L-Methionine + H+ + tRNA(Met) -> PPi + AMP + L-Methionyl-tRNA  (cytosol)

12. L-Phenylalanine:tRNA(Ala) ligase (AMP-forming) (rxn06444), EC 6.1.1.20
   ATP + L-Phenylalanine + H+ + tRNA(Phe) -> PPi + AMP + L-Phenylalanyl-tRNA(Phe)  (cytosol)

13. L-Proline:tRNA(Pro) ligase (AMP-forming) (rxn06445), EC 6.1.1.15
   ATP + H+ + L-Proline + tRNA(Pro) -> PPi + AMP + L-Prolyl-tRNA(Pro)  (cytosol)

14. L-Serine:tRNA(Ser) ligase (AMP-forming) (rxn06446), EC 6.1.1.11
   ATP + L-Serine + tRNA(Ser) -> PPi + AMP + L-Seryl-tRNA(Ser)  (cytosol)

15. L-Threonine:tRNA(Thr) ligase (AMP-forming) (rxn06447), EC 6.1.1.3
   ATP + L-Threonine + tRNA(Thr) -> PPi + AMP + L-Threonyl-tRNA(Thr)  (cytosol)

16. L-Tryptophan -tRNA(Trp) ligase (AMP-forming) (rxn06448), EC 6.1.1.2
   ATP + L-Tryptophan + H+ + tRNA(Trp) -> PPi + AMP + L-Tryptophanyl-tRNA(Trp)  (cytosol)

17. L-Valine:tRNAVal ligase (AMP-forming) (rxn06449), EC 6.1.1.9
   ATP + H+ + L-Valine + tRNA(Val) -> PPi + AMP + L-Valyl-tRNA(Val)  (cytosol)

18. L-Aspartate:tRNA(Asp) ligase (AMP-forming) (rxn06936), EC 6.1.1.12, 6.1.1.23
   ATP + L-Aspartate + H+ + tRNA(Asp) -> PPi + AMP + L-Aspartyl-tRNA(Asp)  (cytosol)